Lysine biosynthesis in an organism or community that the file does not name
Subsystem of SRR9206504.asm1 (Gibbons-Lab/2021_microbiome_course_data), a genome-scale metabolic model of an organism or community that the file does not name. It holds 5 reactions and 5 genes.
The model file names no subsystems; reactions are grouped by the subsystem or pathway that their identifiers have in BiGG, VMH, KEGG or MetaCyc, so a group may be only a fragment of its pathway.

1. Dihydrodipicolinate reductase (NADH) reversible (DHDPRx_r), EC 1.3.1.26
   2,3-Dihydrodipicolinate + H+ + Nicotinamide adenine dinucleotide - reduced => Nicotinamide adenine dinucleotide + 2,3,4,5-Tetrahydrodipicolinate  (cytosol)
   Genes: k141_65_53
   MetaNetX MNXR134417

2. L-2,3,4,5-tetrahydrodipicolinate N2-acetyltransferase (THPAT), EC 2.3.1.-, 2.3.1.89
   Acetyl-CoA + H2O + 2,3,4,5-Tetrahydrodipicolinate <=> Coenzyme A + N-Acetyl-L-2-amino-6-oxopimelate  (cytosol)
   Genes: k141_25_59 or k141_9_75
   Rhea 13085, 13086; KEGG R04364; MetaNetX MNXR95864

3. E N-acetyl-L,L-diaminopimelate aminotransferase (ADAPAT), EC 2.6.1.-
   L-Glutamate + N-Acetyl-L-2-amino-6-oxopimelate <=> 2-Oxoglutarate + N6-Acetyl-LL-2,6-diaminoheptanedioate  (cytosol)
   Genes: k141_82_411
   Rhea 25315, 25316; KEGG R04467; MetaNetX MNXR95434

4. AACT
   Acetyl-CoA + 2-Oxoglutarate + H2O + 2 H+ <=> Coenzyme A + 2 Hydroxybutane 1 2 4 tricarboxylate C7H7O7  (cytosol)
   Genes: k141_60_2

5. HICITD
   Homoisocitrate C7H7O7 + Nicotinamide adenine dinucleotide <=> 2 Oxoadipate + CO2 + 3 H+ + Nicotinamide adenine dinucleotide - reduced  (cytosol)
   Genes: k141_60_2